38289.55 (emmamglass/Bacterial_Pathogens_GENRE_Database): D-Glutamine and D-glutamate metabolism
Organism: Corynebacterium jeikeium
4 reactions and 6 genes.
The model file names no subsystems; reactions are grouped by the subsystem or pathway that their identifiers have in BiGG, VMH, KEGG or MetaCyc, so a group may be only a fragment of its pathway.
Gene identifiers with a prefix, such as ndk:I601_2734, appear to be sequence matches in KEGG and can belong to other species.

- UDP-MurNAc + ATP + L-Alanine -> ADP + Phosphate + H+ + UDP-N-acetylmuramoyl-L-alanine in the cytosol. UDP-N-acetylmuramate:L-alanine ligase (ADP-forming) (EC 6.3.2.8), encoded by ndk:I601_2734 or coa:DR71_289.
- UDP-N-acetylmuramoyl-L-alanine + D-Glutamate + ATP -> UDP-N-acetylmuramoyl-L-alanyl-D-glutamate + ADP + Phosphate + H+ in the cytosol. UDP-N-acetylmuramoyl-L-alanine:D-glutamate ligase(ADP-forming) (EC 6.3.2.9), encoded by cku:UL82_06985 or coa:DR71_292.
- D-Glutamine + H2O -> NH3 + D-Glutamate in the cytosol. D-Glutamine amidohydrolase (EC 3.5.1.2, 3.5.1.35, 3.5.1.38), encoded by coa:DR71_451.
- L-Glutamate <-> D-Glutamate in the cytosol. Glutamate Racemase (EC 5.1.1.3), encoded by coa:DR71_1662.

Genes: cku:UL82_06985, coa:DR71_292, ndk:I601_2734, coa:DR71_289, coa:DR71_451, coa:DR71_1662